One subsystem of AGORA2 Shigella flexneri K 304, a genome-scale metabolic model of Shigella flexneri K 304, version 2.01: 17 reactions and 8 genes.

reaction | equation | compartment | EC | gene rule | PMID
8-amino-7-oxononanoate synthase | L-alanine + H+ + Pimeloyl-CoA <=> 8-Amino-7-oxononanoate + CO2 + CoA | cytosol | 2.3.1.47 | - | -
adenosylmethionine-8-amino-7-oxononanoate transaminase | 8-Amino-7-oxononanoate + S-Adenosyl-L-methionine <=> S-Adenosyl-4-methylthio-2-oxobutanoate + 7,8-Diaminononanoate | cytosol | 2.6.1.62 | 766149.3.914.peg | -
dethiobiotin synthase | ATP + CO2 + 7,8-Diaminononanoate => ADP + Dethiobiotin + 3 H+ + phosphate | cytosol | 6.3.3.3 | 766149.3.918.peg | -
Biotin synthase | S-Adenosyl-L-methionine + Dethiobiotin + Sulfur => Biotin + 5-Deoxyadenosine + H+ + L-methionine | cytosol | 2.8.1.6 | 766149.3.915.peg | -
Biotin sulfoxide reductase | d-biotin d-sulfoxide + H+ + NADH => Biotin + H2O + NAD+ | cytosol | 1.-.-.- | SFK304_RS23730 | -
Biotin sulfoxide reductase | d-biotin d-sulfoxide + H+ + NADPH => Biotin + H2O + NADP+ | cytosol | 1.-.-.- | SFK304_RS23730 | -
biotin-carboxyl-carrier-protein:carbon-dioxide ligase (ADP-forming) | Holocarboxylase (biotin covalent bound to Lys residue of apoC) + ATP + Bicarbonate => ADP + Carboxybiotin-carboxyl-carrier protein + H+ + phosphate | cytosol | - | SFK304_RS19835 and SFK304_RS20255 and unknown gene and SFK304_RS19840 | -
Malonyl-CoA methyltransferase BioC | S-Adenosyl-L-methionine + Malonyl-CoA => S-Adenosyl-L-homocysteine + Malonyl-CoA methyl ester | cytosol | 2.1.1.197 | - | -
Malonyl-CoA condensation catalyzed by FabH | H+ + Malonyl-[acyl-carrier protein] + Malonyl-CoA methyl ester => 3-ketoglutaryl-ACP methyl ester + CO2 + CoA | cytosol | - | - | -
3-ketoacyl-ACP-reductase (FabG) | 3-ketoglutaryl-ACP methyl ester + H+ + NADPH => 3-hydroxyglutaryl-ACP methyl ester + NADP+ | cytosol | - | - | -
3-hydroxyacyl-ACP-dehydratase (FabZ) | 3-hydroxyglutaryl-ACP methyl ester => Enoylglutaryl-ACP methyl ester + H2O | cytosol | - | - | -
Enoyl-ACP-reductase (FabI) | Enoylglutaryl-ACP methyl ester + H+ + NADPH => Glutaryl-ACP methyl ester + NADP+ | cytosol | - | - | -
Glutaryl-ACP condensation catalyzed by FabB or FabF | Glutaryl-ACP methyl ester + H+ + Malonyl-[acyl-carrier protein] => 3-ketopimeloyl-ACP methyl ester + acyl carrier protein + CO2 | cytosol | - | - | -
3-ketoacyl-ACP-reductase (FabG) | 3-ketopimeloyl-ACP methyl ester + H+ + NADPH => 3-hydroxypimeloyl-ACP methyl ester + NADP+ | cytosol | - | - | -
3-hydroxyacyl-ACP-dehydratase (FabZ) | 3-hydroxypimeloyl-ACP methyl ester => Enoylpimeloyl-ACP methyl ester + H2O | cytosol | - | - | -
Enoyl-ACP-reductase (FabI) | Enoylpimeloyl-ACP methyl ester + H+ + NADPH => NADP+ + Pimeloyl-ACP methyl ester | cytosol | - | - | -
Cleavage of ester from pimeloyl-ACP methyl ester (BioH) | H2O + Pimeloyl-ACP methyl ester => H+ + methanol + Pimeloyl-ACP | cytosol | 3.1.1.85 | 766149.3.4976_4.peg | -

Genes: 766149.3.914.peg, SFK304_RS23730, SFK304_RS19835, SFK304_RS20255, SFK304_RS19840, 766149.3.915.peg, 766149.3.918.peg, 766149.3.4976_4.peg

Subsystem: Biotin metabolism